Pathway: Pyrimidine metabolism - Streptococcus pyogenes NZ131 (serotype M49)
KEGG pathway soz00240
Organism: Streptococcus pyogenes NZ131 (serotype M49) (Prokaryotes > Bacteria > Bacilli > Streptococcus)
Projected from a reference pathway through KEGG orthologs, so not all of it need apply to this organism.
Class: Metabolism > Nucleotide metabolism

De novo pyrimidine biosynthesis, glutamine (+ PRPP) => UMP (module M00051, partly present)
1) L-Glutamine => Carbamoyl phosphate. 2 ATP + L-Glutamine + HCO3- + H2O <=> 2 ADP + Orthophosphate + L-Glutamate + Carbamoyl phosphate (R00575, EC 6.3.5.5). Catalysed by carbamoyl-phosphate synthase large subunit: carB (Spy49_0654); carbamoyl-phosphate synthase small subunit: carA (Spy49_0653).
2) Carbamoyl phosphate => N-Carbamoyl-L-aspartate. Carbamoyl phosphate + L-Aspartate <=> Orthophosphate + N-Carbamoyl-L-aspartate (R01397, EC 2.1.3.2). Catalysed by aspartate carbamoyltransferase catalytic subunit: pyrB (Spy49_0652).
3) N-Carbamoyl-L-aspartate <=> (S)-Dihydroorotate. (S)-Dihydroorotate + H2O <=> N-Carbamoyl-L-aspartate (R01993, EC 3.5.2.3). Catalysed by dihydroorotase: pyrC (Spy49_0718).
4) (S)-Dihydroorotate <=> Orotate. (S)-Dihydroorotate + Fumarate <=> Orotate + Succinate (R01867, EC 1.3.98.1). Catalysed by dihydroorotate dehydrogenase (fumarate): pyrD (Spy49_1144).
5) Orotate + 5-Phospho-alpha-D-ribose 1-diphosphate <=> Orotidine 5'-phosphate. Orotidine 5'-phosphate + Diphosphate <=> Orotate + 5-Phospho-alpha-D-ribose 1-diphosphate (R01870, EC 2.4.2.10). Catalysed by orotate phosphoribosyltransferase: pyrE (Spy49_0713).
6) Orotidine 5'-phosphate => UMP. Orotidine 5'-phosphate <=> UMP + CO2 (R00965, EC 4.1.1.23). Catalysed by orotidine-5'-phosphate decarboxylase: pyrF (Spy49_0712).

Pyrimidine deoxyribonucleotide biosynthesis, UDP => dTTP (module M00938, partly present)
1) UDP => dUDP. dUDP + Thioredoxin disulfide + H2O <=> Thioredoxin + UDP (R02018, EC 1.17.4.1). Catalysed by ribonucleoside-diphosphate reductase alpha chain: nrdE.2 (Spy49_0341), nrdE1 (Spy49_1097); ribonucleoside-diphosphate reductase beta chain: nrdF.2 (Spy49_0339), Spy49_1099.
2) dUDP <=> dUTP. Reaction R02331. No gene is listed for this step.
3) dUTP => dUMP. dUTP + H2O <=> dUMP + Diphosphate (R02100, EC 3.6.1.23). Catalysed by dUTP diphosphatase: dut (Spy49_0199).
4) dUMP => dTMP. dUMP + 5,10-Methylenetetrahydrofolate <=> Dihydrofolate + dTMP (R02101, EC 2.1.1.45). Catalysed by thymidylate synthase: thyA (Spy49_0696).
5) dTMP => dTDP. ATP + dTMP <=> ADP + dTDP (R02094, EC 2.7.4.9). Catalysed by dTMP kinase: tmk (Spy49_0326).
6) dTDP <=> dTTP. Reaction R02093. No gene is listed for this step.

Pyrimidine ribonucleotide biosynthesis, UMP => UDP/UTP,CDP/CTP (module M00052, partly present)
1) UMP <=> UDP. ATP + UMP <=> ADP + UDP (R00158, EC 2.7.4.22). Catalysed by uridylate kinase: pyrH (Spy49_0390).
2) UDP <=> UTP. Reaction R00156. No gene is listed for this step.
3) UTP => CTP. ATP + UTP + Ammonia <=> ADP + Orthophosphate + CTP (R00571, EC 6.3.4.2). Catalysed by CTP synthase: pyrG (Spy49_1561c). Alternatively: ATP + UTP + L-Glutamine + H2O <=> ADP + Orthophosphate + CTP + L-Glutamate (R00573, EC 6.3.4.2). Catalysed by CTP synthase: pyrG.
4) CTP <=> CDP. Reaction R00570. No gene is listed for this step.

Further reactions
  3-Oxopropanoate => 3-Hydroxypropanoate. 3-Hydroxypropanoate + NADP+ <=> 3-Oxopropanoate + NADPH + H+ (R09289, EC 1.1.1.-). Catalysed by 3-hydroxy acid dehydrogenase / malonic semialdehyde reductase: Spy49_0881.
  Uracil => UMP. UMP + Diphosphate <=> Uracil + 5-Phospho-alpha-D-ribose 1-diphosphate (R00966, EC 2.4.2.9). Catalysed by uracil phosphoribosyltransferase: upp (Spy49_0322); pyrimidine operon attenuation protein / uracil phosphoribosyltransferase: pyrR (Spy49_0650).
  UMP => Uridine. UMP + H2O <=> Uridine + Orthophosphate (R00963, EC 3.1.3.5). Catalysed by 5'-nucleotidase: Spy49_0686c.
  Uridine => UMP. ATP + Uridine <=> ADP + UMP (R00964, EC 2.7.1.48). Catalysed by uridine kinase: udk (Spy49_1090c).
  Uridine => UMP. UTP + Uridine <=> UDP + UMP (R00967). Catalysed by uridine kinase: udk.
  Uridine => UMP. GTP + Uridine <=> GDP + UMP (R00968, EC 2.7.1.48). Catalysed by uridine kinase: udk.
  Uridine => UMP. ITP + Uridine <=> IDP + UMP (R00970). Catalysed by uridine kinase: udk.
  Uridine <=> Uracil. Uridine + Orthophosphate <=> Uracil + alpha-D-Ribose 1-phosphate (R01876, EC 2.4.2.3). Catalysed by uridine phosphorylase: udp (Spy49_1542c).
  Uridine => UMP. dGTP + Uridine <=> dGDP + UMP (R01880). Catalysed by uridine kinase: udk.
  Uridine => UMP. dTTP + Uridine <=> dTDP + UMP (R02097). Catalysed by uridine kinase: udk.
  Uridine => UMP. dCTP + Uridine <=> dCDP + UMP (R02327). Catalysed by uridine kinase: udk.
  Uridine => UMP. dUTP + Uridine <=> dUDP + UMP (R02332). Catalysed by uridine kinase: udk.
  dUMP => dUDP. ATP + dUMP <=> ADP + dUDP (R02098, EC 2.7.4.9). Catalysed by dTMP kinase: tmk.
  dUMP => Deoxyuridine. dUMP + H2O <=> Deoxyuridine + Orthophosphate (R02102, EC 3.1.3.5). Catalysed by 5'-nucleotidase: Spy49_0686c.
  Deoxyuridine => dUMP. ATP + Deoxyuridine <=> ADP + dUMP (R02099, EC 2.7.1.21). Catalysed by thymidine kinase: tdk (Spy49_0893).
  Deoxyuridine <=> Uracil. Deoxyuridine + Orthophosphate <=> Uracil + 2-Deoxy-D-ribose 1-phosphate (R02484, EC 2.4.2.3). Catalysed by uridine phosphorylase: udp.
  dTMP => Thymidine. dTMP + H2O <=> Thymidine + Orthophosphate (R01569, EC 3.1.3.5). Catalysed by 5'-nucleotidase: Spy49_0686c.
  Thymidine => dTMP. ATP + Thymidine <=> ADP + dTMP (R01567, EC 2.7.1.21). Catalysed by thymidine kinase: tdk.
  UTP => dUTP. UTP + Formate <=> dUTP + CO2 + H2O (R11635, EC 1.1.98.6). Catalysed by ribonucleoside-triphosphate reductase (formate): nrdD (Spy49_1747c).
  Cytidine => CMP. ATP + Cytidine <=> ADP + CMP (R00513, EC 2.7.1.48). Catalysed by uridine kinase: udk.
  CMP => Cytidine. CMP + H2O <=> Cytidine + Orthophosphate (R00511, EC 3.1.3.5). Catalysed by 5'-nucleotidase: Spy49_0686c.
  Cytidine => CMP. UTP + Cytidine <=> UDP + CMP (R00516). Catalysed by uridine kinase: udk.
  CMP <=> CDP. ATP + CMP <=> ADP + CDP (R00512, EC 2.7.4.25). Catalysed by CMP/dCMP kinase: cmk (Spy49_0628).
  CDP => dCDP. dCDP + Thioredoxin disulfide + H2O <=> Thioredoxin + CDP (R02024, EC 1.17.4.1). Catalysed by ribonucleoside-diphosphate reductase alpha chain: nrdE.2, nrdE1; ribonucleoside-diphosphate reductase beta chain: nrdF.2, Spy49_1099.
  dCMP => dUMP. dCMP + H2O <=> dUMP + Ammonia (R01663, EC 3.5.4.12). Catalysed by dCMP deaminase: comEB (Spy49_1421c).
  dCMP => Deoxycytidine. dCMP + H2O <=> Deoxycytidine + Orthophosphate (R01664, EC 3.1.3.5). Catalysed by 5'-nucleotidase: Spy49_0686c.
  dCMP <=> dCDP. ATP + dCMP <=> ADP + dCDP (R01665, EC 2.7.4.25). Catalysed by CMP/dCMP kinase: cmk.
  Deoxycytidine => Deoxyuridine. Deoxycytidine + H2O <=> Deoxyuridine + Ammonia (R02485, EC 3.5.4.5). Catalysed by cytidine deaminase: cdd (Spy49_0975c).
  Cytidine => CMP. GTP + Cytidine <=> GDP + CMP (R00517, EC 2.7.1.48). Catalysed by uridine kinase: udk.
  Cytidine => CMP. dATP + Cytidine <=> dADP + CMP (R01548). Catalysed by uridine kinase: udk.
  Cytidine => Uridine. Cytidine + H2O <=> Uridine + Ammonia (R01878, EC 3.5.4.5). Catalysed by cytidine deaminase: cdd.
  Cytidine => CMP. dGTP + Cytidine <=> dGDP + CMP (R02091). Catalysed by uridine kinase: udk.
  Cytidine => CMP. dCTP + Cytidine <=> dCDP + CMP (R02371). Catalysed by uridine kinase: udk.
  Cytidine => CMP. dUTP + Cytidine <=> dUDP + CMP (R02372). Catalysed by uridine kinase: udk.
  CTP => dCTP. CTP + Formate <=> dCTP + CO2 + H2O (R11636, EC 1.1.98.6). Catalysed by ribonucleoside-triphosphate reductase (formate): nrdD.
